Transport, extracellular in Clostridium hathewayi 12489931 (part 1 of 2)
Subsystem of AGORA 1.03 Clostridium hathewayi 12489931, a genome-scale metabolic model of Clostridium hathewayi 12489931. It holds 161 reactions and 278 genes.

1. 1,2 diacylglycerol transport (extracellular to cytoplasm, n-C18:0)
   1,2-Diacyl-sn-glycerol (dioctadecanoyl, n-C18:0) [extracellular space] → 1,2-Diacyl-sn-glycerol (dioctadecanoyl, n-C18:0) [cytosol]

2. S-Propane-1,2-diol facilitated transport
   (S)-propane-1,2-diol [extracellular space] ⇌ (S)-propane-1,2-diol [cytosol]

3. meso-2,6-Diaminoheptanedioate transport via proton symport, reversible
   meso-2,6-Diaminoheptanedioate [extracellular space] + proton [extracellular space] ⇌ meso-2,6-Diaminoheptanedioate [cytosol] + proton [cytosol]

4. 4-Hydroxybenzoate transport via proton symport
   4-hydroxybenzoate [extracellular space] + proton [extracellular space] ⇌ 4-hydroxybenzoate [cytosol] + proton [cytosol]

5. Acetaldehyde Reversible Transport
   acetaldehyde [extracellular space] ⇌ acetaldehyde [cytosol]

6. N-Acetyl-D-glucosamine transport via PEP:Pyr PTS
   N-acetyl-D-glucosamine [extracellular space] + Phosphoenolpyruvate [cytosol] → N-acetyl-D-glucosamine 6-phosphate(2-) [cytosol] + pyruvate [cytosol]
   Genes: (g.32467.CDS.4744) and (g.32467.CDS.4744) and (g.32467.CDS.3954)

7. Acetate Reversible Transport via Proton Symport
   acetate [extracellular space] + proton [extracellular space] ⇌ acetate [cytosol] + proton [cytosol]

8. L-alanyl-L-aspartate transport via ABC system
   L-alanyl-L-aspartate [extracellular space] + ATP [cytosol] + Water [cytosol] → ADP [cytosol] + L-alanyl-L-aspartate [cytosol] + proton [cytosol] + hydrogenphosphate [cytosol]
   Genes: ((g.32467.CDS.4614 or g.32467.CDS.1472 or g.32467.CDS.4167 or g.32467.CDS.5669 or g.32467.CDS.3761 or g.32467.CDS.5333 or g.32467.CDS.1658 or g.32467.CDS.3300 or g.32467.CDS.6158 or g.32467.CDS.1292)) or ((g.32467.CDS.4918 or g.32467.CDS.5576 or g.32467.CDS.6202 or g.32467.CDS.1318)) or ((g.32467.CDS.5983 or g.32467.CDS.4764 or g.32467.CDS.3427 or g.32467.CDS.5706 or g.32467.CDS.4214 or g.32467.CDS.1352 or g.32467.CDS.6159 or g.32467.CDS.3618 or g.32467.CDS.1641)) or ((g.32467.CDS.1528 or g.32467.CDS.1164)) or ((g.32467.CDS.1642 or g.32467.CDS.6239 or g.32467.CDS.4065 or g.32467.CDS.4802 or g.32467.CDS.1908 or g.32467.CDS.5953 or g.32467.CDS.3145 or g.32467.CDS.1036 or g.32467.CDS.6099))

9. L-alanyl-L-glutamine transport via ABC system
   L-alanyl-L-glutamine [extracellular space] + ATP [cytosol] + Water [cytosol] → ADP [cytosol] + L-alanyl-L-glutamine [cytosol] + proton [cytosol] + hydrogenphosphate [cytosol]
   Genes: ((g.32467.CDS.3300 or g.32467.CDS.1292 or g.32467.CDS.6158 or g.32467.CDS.5669 or g.32467.CDS.3761 or g.32467.CDS.1658 or g.32467.CDS.5333 or g.32467.CDS.4614 or g.32467.CDS.1472 or g.32467.CDS.4167)) or ((g.32467.CDS.1318 or g.32467.CDS.6202 or g.32467.CDS.5576 or g.32467.CDS.4918)) or ((g.32467.CDS.1352 or g.32467.CDS.4214 or g.32467.CDS.6159 or g.32467.CDS.5706 or g.32467.CDS.3427 or g.32467.CDS.4764 or g.32467.CDS.5983 or g.32467.CDS.1641 or g.32467.CDS.3618)) or ((g.32467.CDS.1528 or g.32467.CDS.1164)) or ((g.32467.CDS.6239 or g.32467.CDS.1642 or g.32467.CDS.1908 or g.32467.CDS.4802 or g.32467.CDS.4065 or g.32467.CDS.1036 or g.32467.CDS.3145 or g.32467.CDS.5953 or g.32467.CDS.6099))

10. L-alanyl-L-glutamate transport via ABC system
   L-alanyl-L-glutamate [extracellular space] + ATP [cytosol] + Water [cytosol] → ADP [cytosol] + L-alanyl-L-glutamate [cytosol] + proton [cytosol] + hydrogenphosphate [cytosol]
   Genes: ((g.32467.CDS.3300 or g.32467.CDS.1292 or g.32467.CDS.6158 or g.32467.CDS.5669 or g.32467.CDS.3761 or g.32467.CDS.1658 or g.32467.CDS.5333 or g.32467.CDS.4614 or g.32467.CDS.1472 or g.32467.CDS.4167)) or ((g.32467.CDS.6202 or g.32467.CDS.1318 or g.32467.CDS.4918 or g.32467.CDS.5576)) or ((g.32467.CDS.1641 or g.32467.CDS.3618 or g.32467.CDS.4764 or g.32467.CDS.5983 or g.32467.CDS.4214 or g.32467.CDS.1352 or g.32467.CDS.6159 or g.32467.CDS.5706 or g.32467.CDS.3427)) or ((g.32467.CDS.1164 or g.32467.CDS.1528)) or ((g.32467.CDS.1908 or g.32467.CDS.4065 or g.32467.CDS.4802 or g.32467.CDS.6239 or g.32467.CDS.1642 or g.32467.CDS.6099 or g.32467.CDS.5953 or g.32467.CDS.1036 or g.32467.CDS.3145))

11. L-alanylglycine transport via ABC system
   L-alanylglycine [extracellular space] + ATP [cytosol] + Water [cytosol] → ADP [cytosol] + L-alanylglycine [cytosol] + proton [cytosol] + hydrogenphosphate [cytosol]
   Genes: ((g.32467.CDS.3300 or g.32467.CDS.6158 or g.32467.CDS.1292 or g.32467.CDS.5333 or g.32467.CDS.1658 or g.32467.CDS.5669 or g.32467.CDS.3761 or g.32467.CDS.4167 or g.32467.CDS.1472 or g.32467.CDS.4614)) or ((g.32467.CDS.5576 or g.32467.CDS.4918 or g.32467.CDS.1318 or g.32467.CDS.6202)) or ((g.32467.CDS.6159 or g.32467.CDS.1352 or g.32467.CDS.4214 or g.32467.CDS.3427 or g.32467.CDS.5706 or g.32467.CDS.4764 or g.32467.CDS.5983 or g.32467.CDS.1641 or g.32467.CDS.3618)) or ((g.32467.CDS.1528 or g.32467.CDS.1164)) or ((g.32467.CDS.1908 or g.32467.CDS.4802 or g.32467.CDS.4065 or g.32467.CDS.6239 or g.32467.CDS.1642 or g.32467.CDS.6099 or g.32467.CDS.1036 or g.32467.CDS.3145 or g.32467.CDS.5953))

12. L-alanyl-L-histidine transport via ABC system
   L-alanyl-L-histidine [extracellular space] + ATP [cytosol] + Water [cytosol] → ADP [cytosol] + L-alanyl-L-histidine [cytosol] + proton [cytosol] + hydrogenphosphate [cytosol]
   Genes: ((g.32467.CDS.1472 or g.32467.CDS.4614 or g.32467.CDS.4167 or g.32467.CDS.3300 or g.32467.CDS.6158 or g.32467.CDS.1292 or g.32467.CDS.5669 or g.32467.CDS.3761 or g.32467.CDS.1658 or g.32467.CDS.5333)) or ((g.32467.CDS.4918 or g.32467.CDS.5576 or g.32467.CDS.6202 or g.32467.CDS.1318)) or ((g.32467.CDS.4764 or g.32467.CDS.5983 or g.32467.CDS.4214 or g.32467.CDS.1352 or g.32467.CDS.6159 or g.32467.CDS.5706 or g.32467.CDS.3427 or g.32467.CDS.1641 or g.32467.CDS.3618)) or ((g.32467.CDS.1528 or g.32467.CDS.1164)) or ((g.32467.CDS.4802 or g.32467.CDS.4065 or g.32467.CDS.1908 or g.32467.CDS.1642 or g.32467.CDS.6239 or g.32467.CDS.6099 or g.32467.CDS.5953 or g.32467.CDS.3145 or g.32467.CDS.1036))

13. L-alanyl-L-leucine transport via ABC system
   L-alanyl-L-leucine [extracellular space] + ATP [cytosol] + Water [cytosol] → ADP [cytosol] + L-alanyl-L-leucine [cytosol] + proton [cytosol] + hydrogenphosphate [cytosol]
   Genes: ((g.32467.CDS.4167 or g.32467.CDS.4614 or g.32467.CDS.1472 or g.32467.CDS.5333 or g.32467.CDS.1658 or g.32467.CDS.5669 or g.32467.CDS.3761 or g.32467.CDS.3300 or g.32467.CDS.1292 or g.32467.CDS.6158)) or ((g.32467.CDS.5576 or g.32467.CDS.4918 or g.32467.CDS.1318 or g.32467.CDS.6202)) or ((g.32467.CDS.1641 or g.32467.CDS.3618 or g.32467.CDS.6159 or g.32467.CDS.1352 or g.32467.CDS.4214 or g.32467.CDS.5706 or g.32467.CDS.3427 or g.32467.CDS.4764 or g.32467.CDS.5983)) or ((g.32467.CDS.1528 or g.32467.CDS.1164)) or ((g.32467.CDS.6099 or g.32467.CDS.3145 or g.32467.CDS.1036 or g.32467.CDS.5953 or g.32467.CDS.4065 or g.32467.CDS.4802 or g.32467.CDS.1908 or g.32467.CDS.1642 or g.32467.CDS.6239))

14. L-alanyl-L-threonine transport via ABC system
   L-alanyl-L-threonine [extracellular space] + ATP [cytosol] + Water [cytosol] → ADP [cytosol] + L-alanyl-L-threonine [cytosol] + proton [cytosol] + hydrogenphosphate [cytosol]
   Genes: ((g.32467.CDS.4167 or g.32467.CDS.4614 or g.32467.CDS.1472 or g.32467.CDS.1292 or g.32467.CDS.6158 or g.32467.CDS.3300 or g.32467.CDS.5333 or g.32467.CDS.1658 or g.32467.CDS.3761 or g.32467.CDS.5669)) or ((g.32467.CDS.5576 or g.32467.CDS.4918 or g.32467.CDS.1318 or g.32467.CDS.6202)) or ((g.32467.CDS.1641 or g.32467.CDS.3618 or g.32467.CDS.4764 or g.32467.CDS.5983 or g.32467.CDS.4214 or g.32467.CDS.1352 or g.32467.CDS.6159 or g.32467.CDS.5706 or g.32467.CDS.3427)) or ((g.32467.CDS.1528 or g.32467.CDS.1164)) or ((g.32467.CDS.1642 or g.32467.CDS.6239 or g.32467.CDS.4802 or g.32467.CDS.4065 or g.32467.CDS.1908 or g.32467.CDS.3145 or g.32467.CDS.1036 or g.32467.CDS.5953 or g.32467.CDS.6099))

15. L-Alanine Reversible Transport via Proton Symport
   L-alanine [extracellular space] + proton [extracellular space] ⇌ L-alanine [cytosol] + proton [cytosol]

16. Allatoin transport in via proton symport
   Allantoin [extracellular space] + proton [extracellular space] ⇌ Allantoin [cytosol] + proton [cytosol]
   Genes: g.32467.CDS.118

17. AMP transport in via proton symport, irreversible
   AMP [extracellular space] + proton [extracellular space] → AMP [cytosol] + proton [cytosol]

18. arbutin transport via PEP:Pyr PTS
   Arbutin [extracellular space] + Phosphoenolpyruvate [cytosol] → Arbutin 6-phosphate [cytosol] + pyruvate [cytosol]
   Genes: (g.32467.CDS.4691 or g.32467.CDS.980 or g.32467.CDS.2620 or g.32467.CDS.2992 or g.32467.CDS.6205 or g.32467.CDS.4916 or g.32467.CDS.4708 or g.32467.CDS.3008 or g.32467.CDS.681) and (g.32467.CDS.3954) and (g.32467.CDS.2992 or g.32467.CDS.980 or g.32467.CDS.2620 or g.32467.CDS.4691 or g.32467.CDS.681 or g.32467.CDS.3008 or g.32467.CDS.4708 or g.32467.CDS.4916 or g.32467.CDS.6205) and (g.32467.CDS.2620 or g.32467.CDS.980 or g.32467.CDS.4691 or g.32467.CDS.2992 or g.32467.CDS.4916 or g.32467.CDS.6205 or g.32467.CDS.3008 or g.32467.CDS.4708 or g.32467.CDS.681)

19. L-arabinose transport via ABC system, EC 3.6.3.17
   L-arabinose [extracellular space] + ATP [cytosol] + Water [cytosol] → ADP [cytosol] + L-arabinose [cytosol] + proton [cytosol] + hydrogenphosphate [cytosol]
   Genes: ((g.32467.CDS.2902 or g.32467.CDS.4553 or g.32467.CDS.5449 or g.32467.CDS.5771 or g.32467.CDS.4481 or g.32467.CDS.4216 or g.32467.CDS.1652 or g.32467.CDS.5297 or g.32467.CDS.5099 or g.32467.CDS.4961 or g.32467.CDS.1550 or g.32467.CDS.5543 or g.32467.CDS.1100 or g.32467.CDS.5446 or g.32467.CDS.6085) and (g.32467.CDS.1112 or g.32467.CDS.6104 or g.32467.CDS.5327 or g.32467.CDS.2736 or g.32467.CDS.2526 or g.32467.CDS.4900) and (g.32467.CDS.3642 or g.32467.CDS.5486 or g.32467.CDS.5362 or g.32467.CDS.4749 or g.32467.CDS.4359 or g.32467.CDS.2452 or g.32467.CDS.2309 or g.32467.CDS.2225 or g.32467.CDS.4864 or g.32467.CDS.6184)) or ((g.32467.CDS.6197 or g.32467.CDS.2819)) or ((g.32467.CDS.5523) and (g.32467.CDS.5496 or g.32467.CDS.2573))

20. arsenobetaine transport in via proton symport
   Arsenobetaine [extracellular space] + proton [extracellular space] ⇌ Arsenobetaine [cytosol] + proton [cytosol]
   Genes: g.32467.CDS.643 or g.32467.CDS.5298

21. L-asparagine reversible transport via proton symport
   L-asparagine [extracellular space] + proton [extracellular space] ⇌ L-asparagine [cytosol] + proton [cytosol]

22. L-aspartate reversible transport via proton symport
   L-aspartate(1-) [extracellular space] + proton [extracellular space] ⇌ L-aspartate(1-) [cytosol] + proton [cytosol]

23. Biotin transport via ABC system
   ATP [cytosol] + Biotin [extracellular space] + Water [cytosol] → ADP [cytosol] + Biotin [cytosol] + proton [cytosol] + hydrogenphosphate [cytosol]
   Genes: g.32467.CDS.4626 or g.32467.CDS.5399 or g.32467.CDS.4075

24. butanesulfonate transport via ABC system
   ATP [cytosol] + butanesulfonate [extracellular space] + Water [cytosol] → ADP [cytosol] + butanesulfonate [cytosol] + proton [cytosol] + hydrogenphosphate [cytosol]
   Genes: (g.32467.CDS.2378 or g.32467.CDS.3600 or g.32467.CDS.358) and (g.32467.CDS.2638) and (g.32467.CDS.2900)

25. Calcium transport via proton antiport, irreversible
   calcium(2+) [extracellular space] + proton [cytosol] → calcium(2+) [cytosol] + proton [extracellular space]
   Genes: unknown gene

26. cadmium transport out via ABC system, EC 3.6.3.3, 3.6.3.46
   ATP [cytosol] + Cadmium [cytosol] + Water [cytosol] → ADP [cytosol] + Cadmium [extracellular space] + proton [cytosol] + hydrogenphosphate [cytosol]
   Genes: g.32467.CDS.3528 or g.32467.CDS.4717 or g.32467.CDS.4053 or g.32467.CDS.240

27. cellobiose transport via PEPPyr PTS
   cellobiose [extracellular space] + Phosphoenolpyruvate [cytosol] → 6-Phospho-beta-D-glucosyl-(1,4)-D-glucose [cytosol] + pyruvate [cytosol]
   Genes: ((g.32467.CDS.1345 or g.32467.CDS.2043)) or ((g.32467.CDS.2855))

28. L-cysteinylglycine transport via ABC system
   ATP [cytosol] + L-cysteinylglycine [extracellular space] + Water [cytosol] → ADP [cytosol] + L-cysteinylglycine [cytosol] + proton [cytosol] + hydrogenphosphate [cytosol]
   Genes: ((g.32467.CDS.1292 or g.32467.CDS.6158 or g.32467.CDS.3300 or g.32467.CDS.5333 or g.32467.CDS.1658 or g.32467.CDS.3761 or g.32467.CDS.5669 or g.32467.CDS.4167 or g.32467.CDS.1472 or g.32467.CDS.4614)) or ((g.32467.CDS.5576 or g.32467.CDS.4918 or g.32467.CDS.1318 or g.32467.CDS.6202)) or ((g.32467.CDS.6159 or g.32467.CDS.1352 or g.32467.CDS.4214 or g.32467.CDS.3427 or g.32467.CDS.5706 or g.32467.CDS.4764 or g.32467.CDS.5983 or g.32467.CDS.1641 or g.32467.CDS.3618)) or ((g.32467.CDS.1528 or g.32467.CDS.1164)) or ((g.32467.CDS.6239 or g.32467.CDS.1642 or g.32467.CDS.1908 or g.32467.CDS.4802 or g.32467.CDS.4065 or g.32467.CDS.1036 or g.32467.CDS.3145 or g.32467.CDS.5953 or g.32467.CDS.6099))

29. choline transport via proton symport, reversible
   Choline [extracellular space] + proton [extracellular space] ⇌ Choline [cytosol] + proton [cytosol]

30. CO2 Transporter via Diffusion
   carbon dioxide [extracellular space] ⇌ carbon dioxide [cytosol]
   Genes: unknown gene

31. chromate transport out via proton antiport
   chromate [cytosol] + proton [extracellular space] ⇌ chromate [extracellular space] + proton [cytosol]
   Genes: g.32467.CDS.5762

32. cytosine transport in via proton symport
   cytosine [extracellular space] + proton [extracellular space] → cytosine [cytosol] + proton [cytosol]
   Genes: g.32467.CDS.118

33. L-cysteine reversible transport via proton symport
   L-cysteine [extracellular space] + proton [extracellular space] ⇌ L-cysteine [cytosol] + proton [cytosol]

34. deoxycytidine transport in via proton symport reversible
   Deoxycytidine [extracellular space] + proton [extracellular space] ⇌ Deoxycytidine [cytosol] + proton [cytosol]

35. Deoxyribose transport via ABC system
   ATP [cytosol] + 2-deoxy-D-ribose [extracellular space] + Water [cytosol] → ADP [cytosol] + 2-deoxy-D-ribose [cytosol] + proton [cytosol] + hydrogenphosphate [cytosol]
   Genes: (g.32467.CDS.2505 or g.32467.CDS.1508 or g.32467.CDS.2976 or g.32467.CDS.410 or g.32467.CDS.1434) and (g.32467.CDS.1681 or g.32467.CDS.4406 or g.32467.CDS.2324 or g.32467.CDS.1552)

36. Ethanolamine transport in via proton symport
   etha [extracellular space] + proton [extracellular space] → Ethanolamine [cytosol] + proton [cytosol]
   Genes: g.32467.CDS.2809 or g.32467.CDS.1077

37. ethanesulfonate transport via ABC system
   ATP [cytosol] + ethanesulfonate [extracellular space] + Water [cytosol] → ADP [cytosol] + ethanesulfonate [cytosol] + proton [cytosol] + hydrogenphosphate [cytosol]
   Genes: (g.32467.CDS.2900) and (g.32467.CDS.358 or g.32467.CDS.3600 or g.32467.CDS.2378) and (g.32467.CDS.2638)

38. Ethanol Reversible Transport
   ethanol [extracellular space] ⇌ ethanol [cytosol]

39. iron (II) transport via ABC system
   ATP [cytosol] + Fe2+ [extracellular space] + Water [cytosol] → ADP [cytosol] + Fe2+ [cytosol] + proton [cytosol] + hydrogenphosphate [cytosol]
   Genes: g.32467.CDS.1126 or g.32467.CDS.2134 or g.32467.CDS.4289 or g.32467.CDS.4925 or g.32467.CDS.3197

40. iron (III) transport via ABC system, EC 3.6.3.30
   ATP [cytosol] + Fe3+ [extracellular space] + Water [cytosol] → ADP [cytosol] + Fe3+ [cytosol] + proton [cytosol] + hydrogenphosphate [cytosol]
   Genes: unknown gene

41. Ferrichrome transport via ABC module
   ATP [cytosol] + Ferrichrome [extracellular space] + Water [cytosol] → ADP [cytosol] + Ferrichrome [cytosol] + proton [cytosol] + hydrogenphosphate [cytosol]
   Genes: (g.32467.CDS.1374) and (g.32467.CDS.1622)

42. Folate transport via proton simport
   Folate [extracellular space] + proton [extracellular space] ⇌ Folate [cytosol] + proton [cytosol]
   Genes: unknown gene

43. formate transport in via proton symport
   Formate [extracellular space] + proton [extracellular space] ⇌ Formate [cytosol] + proton [cytosol]

44. D-fructose transport via PEP:Pyr PTS
   D-Fructose [extracellular space] + Phosphoenolpyruvate [cytosol] → D-Fructose 1-phosphate [cytosol] + pyruvate [cytosol]
   Genes: (g.32467.CDS.3356 or g.32467.CDS.1736) and (g.32467.CDS.3356 or g.32467.CDS.1905) and (g.32467.CDS.1798 or g.32467.CDS.3356) and (g.32467.CDS.3954)

45. fumarate reversible transport via symport
   Fumarate [extracellular space] + proton [extracellular space] ⇌ Fumarate [cytosol] + proton [cytosol]
   Genes: g.32467.CDS.5629 or g.32467.CDS.2536 or g.32467.CDS.5830 or g.32467.CDS.4670

46. Galactitol transport via PEP:Pyr PTS
   galactitol [extracellular space] + Phosphoenolpyruvate [cytosol] → Galactitol 1-phosphate [cytosol] + pyruvate [cytosol]
   Genes: g.32467.CDS.3954

47. D-galactose transport via ABC system, EC 3.6.3.17
   ATP [cytosol] + D-Galactose [extracellular space] + Water [cytosol] → ADP [cytosol] + D-Galactose [cytosol] + proton [cytosol] + hydrogenphosphate [cytosol]
   Genes: (g.32467.CDS.5485 or g.32467.CDS.3588 or g.32467.CDS.3924) and (g.32467.CDS.5380 or g.32467.CDS.3396) and (g.32467.CDS.5015 or g.32467.CDS.3297)

48. D-glucosamine transport via PEP:Pyr PTS
   D-Glucosamine [extracellular space] + Phosphoenolpyruvate [cytosol] → D-Glucosamine 6-phosphate [cytosol] + pyruvate [cytosol]
   Genes: g.32467.CDS.3954

49. Glycoaldehydye reversible transport
   glycolaldehyde [extracellular space] ⇌ glycolaldehyde [cytosol]

50. D-glucose transport via ABC system, EC 3.6.3.17
   ATP [cytosol] + D-glucose [extracellular space] + Water [cytosol] → ADP [cytosol] + D-glucose [cytosol] + proton [cytosol] + hydrogenphosphate [cytosol]
   Genes: ((g.32467.CDS.2225 or g.32467.CDS.4864 or g.32467.CDS.6184 or g.32467.CDS.3642 or g.32467.CDS.5486 or g.32467.CDS.5362 or g.32467.CDS.4749 or g.32467.CDS.4359 or g.32467.CDS.2452 or g.32467.CDS.2309) and (g.32467.CDS.6104 or g.32467.CDS.1112 or g.32467.CDS.4900 or g.32467.CDS.2526 or g.32467.CDS.2736 or g.32467.CDS.5327) and (g.32467.CDS.5449 or g.32467.CDS.4553 or g.32467.CDS.2902 or g.32467.CDS.4216 or g.32467.CDS.1652 or g.32467.CDS.5297 or g.32467.CDS.4481 or g.32467.CDS.5771 or g.32467.CDS.5543 or g.32467.CDS.1100 or g.32467.CDS.1550 or g.32467.CDS.4961 or g.32467.CDS.5099 or g.32467.CDS.6085 or g.32467.CDS.5446)) or ((g.32467.CDS.2819 or g.32467.CDS.6197))

51. D-glucose transport via PEP:Pyr PTS
   D-glucose [extracellular space] + Phosphoenolpyruvate [cytosol] → D-Glucose 6-phosphate [cytosol] + pyruvate [cytosol]
   Genes: ((g.32467.CDS.3954)) or ((g.32467.CDS.4122) and (g.32467.CDS.4122))

52. L-glutamine reversible transport via proton symport
   L-glutamine [extracellular space] + proton [extracellular space] ⇌ L-glutamine [cytosol] + proton [cytosol]

53. L-glutamate transport via ABC system, EC 3.6.3.21
   ATP [cytosol] + L-glutamate(1-) [extracellular space] + Water [cytosol] → ADP [cytosol] + L-glutamate(1-) [cytosol] + proton [cytosol] + hydrogenphosphate [cytosol]
   Genes: g.32467.CDS.1462

54. L-glutamate transport via proton symport, reversible
   L-glutamate(1-) [extracellular space] + proton [extracellular space] ⇌ L-glutamate(1-) [cytosol] + proton [cytosol]
   Genes: g.32467.CDS.1353

55. Glycyl-L-asparagine transport via ABC system
   ATP [cytosol] + Glycyl-L-asparagine [extracellular space] + Water [cytosol] → ADP [cytosol] + Glycyl-L-asparagine [cytosol] + proton [cytosol] + hydrogenphosphate [cytosol]
   Genes: ((g.32467.CDS.1472 or g.32467.CDS.4614 or g.32467.CDS.4167 or g.32467.CDS.3761 or g.32467.CDS.5669 or g.32467.CDS.5333 or g.32467.CDS.1658 or g.32467.CDS.1292 or g.32467.CDS.6158 or g.32467.CDS.3300)) or ((g.32467.CDS.6202 or g.32467.CDS.1318 or g.32467.CDS.4918 or g.32467.CDS.5576)) or ((g.32467.CDS.5983 or g.32467.CDS.4764 or g.32467.CDS.5706 or g.32467.CDS.3427 or g.32467.CDS.1352 or g.32467.CDS.6159 or g.32467.CDS.4214 or g.32467.CDS.3618 or g.32467.CDS.1641)) or ((g.32467.CDS.1528 or g.32467.CDS.1164)) or ((g.32467.CDS.1908 or g.32467.CDS.4802 or g.32467.CDS.4065 or g.32467.CDS.6239 or g.32467.CDS.1642 or g.32467.CDS.6099 or g.32467.CDS.1036 or g.32467.CDS.3145 or g.32467.CDS.5953))

56. Glycyl-L-aspartate transport via ABC system
   ATP [cytosol] + Glycyl-L-aspartate [extracellular space] + Water [cytosol] → ADP [cytosol] + Glycyl-L-aspartate [cytosol] + proton [cytosol] + hydrogenphosphate [cytosol]
   Genes: ((g.32467.CDS.3761 or g.32467.CDS.5669 or g.32467.CDS.1658 or g.32467.CDS.5333 or g.32467.CDS.6158 or g.32467.CDS.1292 or g.32467.CDS.3300 or g.32467.CDS.4614 or g.32467.CDS.1472 or g.32467.CDS.4167)) or ((g.32467.CDS.4918 or g.32467.CDS.5576 or g.32467.CDS.6202 or g.32467.CDS.1318)) or ((g.32467.CDS.4764 or g.32467.CDS.5983 or g.32467.CDS.1352 or g.32467.CDS.6159 or g.32467.CDS.4214 or g.32467.CDS.3427 or g.32467.CDS.5706 or g.32467.CDS.1641 or g.32467.CDS.3618)) or ((g.32467.CDS.1528 or g.32467.CDS.1164)) or ((g.32467.CDS.4065 or g.32467.CDS.4802 or g.32467.CDS.1908 or g.32467.CDS.1642 or g.32467.CDS.6239 or g.32467.CDS.6099 or g.32467.CDS.3145 or g.32467.CDS.1036 or g.32467.CDS.5953))

57. Glycine betaine transport via ABC system
   ATP [cytosol] + glycine betaine [extracellular space] + Water [cytosol] → ADP [cytosol] + glycine betaine [cytosol] + proton [cytosol] + hydrogenphosphate [cytosol]
   Genes: ((g.32467.CDS.1743 or g.32467.CDS.5422)) or ((g.32467.CDS.5261))

58. Glycine betaine transport via proton symport, reversible
   glycine betaine [extracellular space] + proton [extracellular space] ⇌ glycine betaine [cytosol] + proton [cytosol]
   Genes: g.32467.CDS.5298 or g.32467.CDS.643

59. sn-Glycerol 3-phosphate transport via ABC system, EC 3.6.3.20
   ATP [cytosol] + Glycerol 3-phosphate [extracellular space] + Water [cytosol] → ADP [cytosol] + Glycerol 3-phosphate [cytosol] + proton [cytosol] + hydrogenphosphate [cytosol]
   Genes: ((g.32467.CDS.2082 or g.32467.CDS.4909 or g.32467.CDS.158 or g.32467.CDS.5914 or g.32467.CDS.3822 or g.32467.CDS.4601 or g.32467.CDS.5646 or g.32467.CDS.1575 or g.32467.CDS.5487 or g.32467.CDS.6230 or g.32467.CDS.5872 or g.32467.CDS.2944)) or ((g.32467.CDS.4157)) or ((g.32467.CDS.4731))

60. glycerol-3-phosphate transport in via proton symport
   Glycerol 3-phosphate [extracellular space] + proton [extracellular space] ⇌ Glycerol 3-phosphate [cytosol] + proton [cytosol]
   Genes: g.32467.CDS.4544

61. Gly-Cys ABC transporter
   ATP [cytosol] + Gly-Cys [extracellular space] + Water [cytosol] → ADP [cytosol] + Gly-Cys [cytosol] + proton [cytosol] + hydrogenphosphate [cytosol]
   Genes: ((g.32467.CDS.1658 or g.32467.CDS.5333 or g.32467.CDS.5669 or g.32467.CDS.3761 or g.32467.CDS.3300 or g.32467.CDS.1292 or g.32467.CDS.6158 or g.32467.CDS.4167 or g.32467.CDS.4614 or g.32467.CDS.1472)) or ((g.32467.CDS.5576 or g.32467.CDS.4918 or g.32467.CDS.1318 or g.32467.CDS.6202)) or ((g.32467.CDS.1352 or g.32467.CDS.6159 or g.32467.CDS.4214 or g.32467.CDS.3427 or g.32467.CDS.5706 or g.32467.CDS.4764 or g.32467.CDS.5983 or g.32467.CDS.1641 or g.32467.CDS.3618)) or ((g.32467.CDS.1528 or g.32467.CDS.1164)) or ((g.32467.CDS.1908 or g.32467.CDS.4802 or g.32467.CDS.4065 or g.32467.CDS.6239 or g.32467.CDS.1642 or g.32467.CDS.6099 or g.32467.CDS.1036 or g.32467.CDS.3145 or g.32467.CDS.5953))

62. Glycerol Transport via Channel
   Glycerol [cytosol] ⇌ Glycerol [extracellular space]

63. Glycyl-L-glutamine transport via ABC system
   ATP [cytosol] + Glycyl-L-glutamine [extracellular space] + Water [cytosol] → ADP [cytosol] + Glycyl-L-glutamine [cytosol] + proton [cytosol] + hydrogenphosphate [cytosol]
   Genes: ((g.32467.CDS.1472 or g.32467.CDS.4614 or g.32467.CDS.4167 or g.32467.CDS.6158 or g.32467.CDS.1292 or g.32467.CDS.3300 or g.32467.CDS.3761 or g.32467.CDS.5669 or g.32467.CDS.5333 or g.32467.CDS.1658)) or ((g.32467.CDS.4918 or g.32467.CDS.5576 or g.32467.CDS.6202 or g.32467.CDS.1318)) or ((g.32467.CDS.1641 or g.32467.CDS.3618 or g.32467.CDS.4764 or g.32467.CDS.5983 or g.32467.CDS.1352 or g.32467.CDS.6159 or g.32467.CDS.4214 or g.32467.CDS.5706 or g.32467.CDS.3427)) or ((g.32467.CDS.1164 or g.32467.CDS.1528)) or ((g.32467.CDS.1642 or g.32467.CDS.6239 or g.32467.CDS.4802 or g.32467.CDS.4065 or g.32467.CDS.1908 or g.32467.CDS.3145 or g.32467.CDS.1036 or g.32467.CDS.5953 or g.32467.CDS.6099))

64. Glycyl-L-glutamate transport via ABC system
   ATP [cytosol] + Glycyl-L-glutamate [extracellular space] + Water [cytosol] → ADP [cytosol] + Glycyl-L-glutamate [cytosol] + proton [cytosol] + hydrogenphosphate [cytosol]
   Genes: ((g.32467.CDS.1472 or g.32467.CDS.4614 or g.32467.CDS.4167 or g.32467.CDS.5669 or g.32467.CDS.3761 or g.32467.CDS.5333 or g.32467.CDS.1658 or g.32467.CDS.3300 or g.32467.CDS.1292 or g.32467.CDS.6158)) or ((g.32467.CDS.6202 or g.32467.CDS.1318 or g.32467.CDS.4918 or g.32467.CDS.5576)) or ((g.32467.CDS.3618 or g.32467.CDS.1641 or g.32467.CDS.5983 or g.32467.CDS.4764 or g.32467.CDS.3427 or g.32467.CDS.5706 or g.32467.CDS.6159 or g.32467.CDS.1352 or g.32467.CDS.4214)) or ((g.32467.CDS.1164 or g.32467.CDS.1528)) or ((g.32467.CDS.4802 or g.32467.CDS.4065 or g.32467.CDS.1908 or g.32467.CDS.1642 or g.32467.CDS.6239 or g.32467.CDS.6099 or g.32467.CDS.3145 or g.32467.CDS.1036 or g.32467.CDS.5953))

65. Transport of Glycylleucine by the Apical Pept1 Amino Acid Transporters
   Glycylleucine [extracellular space] + proton [extracellular space] → Glycylleucine [cytosol] + proton [cytosol]
   Genes: ((g.32467.CDS.4167 or g.32467.CDS.4614 or g.32467.CDS.1472 or g.32467.CDS.5333 or g.32467.CDS.1658 or g.32467.CDS.3761 or g.32467.CDS.5669 or g.32467.CDS.6158 or g.32467.CDS.1292 or g.32467.CDS.3300)) or ((g.32467.CDS.1318 or g.32467.CDS.6202 or g.32467.CDS.5576 or g.32467.CDS.4918)) or ((g.32467.CDS.3618 or g.32467.CDS.1641 or g.32467.CDS.5983 or g.32467.CDS.4764 or g.32467.CDS.5706 or g.32467.CDS.3427 or g.32467.CDS.1352 or g.32467.CDS.4214 or g.32467.CDS.6159)) or ((g.32467.CDS.1528 or g.32467.CDS.1164)) or ((g.32467.CDS.6099 or g.32467.CDS.5953 or g.32467.CDS.1036 or g.32467.CDS.3145 or g.32467.CDS.1908 or g.32467.CDS.4065 or g.32467.CDS.4802 or g.32467.CDS.6239 or g.32467.CDS.1642))

66. Glycyl-L-methionine transport via ABC system
   ATP [cytosol] + Glycyl-L-methionine [extracellular space] + Water [cytosol] → ADP [cytosol] + Glycyl-L-methionine [cytosol] + proton [cytosol] + hydrogenphosphate [cytosol]
   Genes: ((g.32467.CDS.4614 or g.32467.CDS.1472 or g.32467.CDS.4167 or g.32467.CDS.3761 or g.32467.CDS.5669 or g.32467.CDS.1658 or g.32467.CDS.5333 or g.32467.CDS.1292 or g.32467.CDS.6158 or g.32467.CDS.3300)) or ((g.32467.CDS.5576 or g.32467.CDS.4918 or g.32467.CDS.1318 or g.32467.CDS.6202)) or ((g.32467.CDS.4764 or g.32467.CDS.5983 or g.32467.CDS.6159 or g.32467.CDS.1352 or g.32467.CDS.4214 or g.32467.CDS.3427 or g.32467.CDS.5706 or g.32467.CDS.1641 or g.32467.CDS.3618)) or ((g.32467.CDS.1164 or g.32467.CDS.1528)) or ((g.32467.CDS.6099 or g.32467.CDS.5953 or g.32467.CDS.3145 or g.32467.CDS.1036 or g.32467.CDS.4065 or g.32467.CDS.4802 or g.32467.CDS.1908 or g.32467.CDS.1642 or g.32467.CDS.6239))

67. Glycyl-L-phenylalanine transport via ABC system
   ATP [cytosol] + Glycylphenylalanine [extracellular space] + Water [cytosol] → ADP [cytosol] + Glycylphenylalanine [cytosol] + proton [cytosol] + hydrogenphosphate [cytosol]
   Genes: ((g.32467.CDS.4167 or g.32467.CDS.1472 or g.32467.CDS.4614 or g.32467.CDS.3300 or g.32467.CDS.1292 or g.32467.CDS.6158 or g.32467.CDS.5333 or g.32467.CDS.1658 or g.32467.CDS.5669 or g.32467.CDS.3761)) or ((g.32467.CDS.5576 or g.32467.CDS.4918 or g.32467.CDS.1318 or g.32467.CDS.6202)) or ((g.32467.CDS.3618 or g.32467.CDS.1641 or g.32467.CDS.3427 or g.32467.CDS.5706 or g.32467.CDS.6159 or g.32467.CDS.1352 or g.32467.CDS.4214 or g.32467.CDS.5983 or g.32467.CDS.4764)) or ((g.32467.CDS.1164 or g.32467.CDS.1528)) or ((g.32467.CDS.5953 or g.32467.CDS.3145 or g.32467.CDS.1036 or g.32467.CDS.6099 or g.32467.CDS.1642 or g.32467.CDS.6239 or g.32467.CDS.4802 or g.32467.CDS.4065 or g.32467.CDS.1908))